Phenylalanine metabolism in Leuconostoc mesenteroides subsp. mesenteroides (strain ATCC 8293 / NCDO 523)
Subsystem of Path2Models BMID000000141913, a genome-scale metabolic model of Leuconostoc mesenteroides subsp. mesenteroides (strain ATCC 8293 / NCDO 523). It holds 5 reactions and 2 genes.
The model assigns no subsystems; reactions are grouped by the KEGG pathway of their KEGG reaction, so a group may be only a fragment of its pathway. Arrows are two-way because the pipeline did not curate directions.

- 2-oxoglutarate + L-phenylalanine ⇌ keto-phenylpyruvate + L-glutamate in the intracellular. L-Phenylalanine:2-oxoglutarate aminotransferase (EC 2.6.1.1, 2.6.1.24, 2.6.1.42, 2.6.1.5, 2.6.1.57, 2.6.1.58, 2.6.1.60, 2.6.1.7, 2.6.1.9), encoded by hisC.
- H2O + NAD(+) + L-phenylalanine ⇌ H(+) + NADH(2-) + NH4(+) + keto-phenylpyruvate in the intracellular. L-phenylalanine:NAD+ oxidoreductase (deaminating) (EC 1.4.1.20, 1.4.1.9), encoded by hisC.
- H(+) + NADH(2-) + acetyl-CoA(4-) ⇌ CoA + acetaldehyde + NAD(+) in the intracellular. acetaldehyde:NAD+ oxidoreductase (CoA-acetylating) (EC 1.2.1.10), encoded by adhE.
- H2O + dioxygen + L-phenylalanine ⇌ NH4(+) + keto-phenylpyruvate + hydrogen peroxide in the intracellular. L-Phenylalanine:oxygen oxidoreductase (deaminating) (EC 1.4.3.2), encoded by hisC.
- pyruvate + L-phenylalanine ⇌ keto-phenylpyruvate + L-alanine zwitterion in the intracellular. L-phenylalanine:pyruvate aminotransferase (EC 2.6.1.58), encoded by hisC.